Biotin metabolism - Helicobacter pylori HUP-B14
KEGG pathway hcn00780
Organism: Helicobacter pylori HUP-B14 (Prokaryotes > Bacteria > Campylobacterota > Helicobacter)
The steps and any description are KEGG's general ones. This genome's genes are matched to them by orthology.
Class: Metabolism > Metabolism of cofactors and vitamins

Biotin biosynthesis, pimeloyl-ACP/CoA => biotin (module M00123, complete in this genome)
(1) Pimeloyl-[acyl-carrier protein] => 8-Amino-7-oxononanoate. Pimeloyl-[acyl-carrier protein] + L-Alanine <=> 8-Amino-7-oxononanoate + Acyl-carrier protein + CO2 (R10124, EC 2.3.1.47). Catalysed by 8-amino-7-oxononanoate synthase: HPB14_03695.
(2) New starting compound: Pimeloyl-CoA => 8-Amino-7-oxononanoate. Pimeloyl-CoA + L-Alanine <=> 8-Amino-7-oxononanoate + CoA + CO2 (R03210, EC 2.3.1.47). Catalysed by 8-amino-7-oxononanoate synthase: HPB14_03695.
(3) 8-Amino-7-oxononanoate => 7,8-Diaminononanoate. S-Adenosyl-L-methionine + 8-Amino-7-oxononanoate <=> S-Adenosyl-4-methylthio-2-oxobutanoate + 7,8-Diaminononanoate (R03231, EC 2.6.1.62). Catalysed by adenosylmethionine---8-amino-7-oxononanoate aminotransferase: HPB14_04745.
(4) 7,8-Diaminononanoate => Dethiobiotin. ATP + 7,8-Diaminononanoate + CO2 <=> ADP + Orthophosphate + Dethiobiotin (R03182, EC 6.3.3.3). Catalysed by dethiobiotin synthetase: HPB14_00140.
(5) Dethiobiotin => Biotin. Dethiobiotin + Sulfur donor + 2 S-Adenosyl-L-methionine + 2 e- + 2 H+ <=> Biotin + 2 L-Methionine + 2 5'-Deoxyadenosine (R01078, EC 2.8.1.6). Catalysed by biotin synthase: HPB14_06715.

Pimeloyl-ACP biosynthesis, BioC-BioH pathway, malonyl-ACP => pimeloyl-ACP (module M00572, partly present)
(1) Malonyl-[acyl-carrier protein] => Malonyl-[acp] methyl ester. S-Adenosyl-L-methionine + Malonyl-[acyl-carrier protein] <=> S-Adenosyl-L-homocysteine + Malonyl-[acp] methyl ester (R09543, EC 2.1.1.197). Catalysed by malonyl-CoA O-methyltransferase: HPB14_05965.
(2) Malonyl-[acp] methyl ester => 3-Ketoglutaryl-[acp] methyl ester. Malonyl-[acp] methyl ester + Malonyl-[acyl-carrier protein] <=> 3-Ketoglutaryl-[acp] methyl ester + CO2 + Acyl-carrier protein (R10115, EC 2.3.1.179). Catalysed by 3-oxoacyl-[acyl-carrier-protein] synthase II: HPB14_03900.
(3) 3-Ketoglutaryl-[acp] methyl ester => 3-Hydroxyglutaryl-[acp] methyl ester. 3-Ketoglutaryl-[acp] methyl ester + NADPH + H+ <=> 3-Hydroxyglutaryl-[acp] methyl ester + NADP+ (R10116, EC 1.1.1.100). Catalysed by 3-oxoacyl-[acyl-carrier protein] reductase: fabG (HPB14_03885).
(4) 3-Hydroxyglutaryl-[acp] methyl ester => Enoylglutaryl-[acp] methyl ester. 3-Hydroxyglutaryl-[acp] methyl ester <=> Enoylglutaryl-[acp] methyl ester + H2O (R10117, EC 4.2.1.59). Catalysed by 3-hydroxyacyl-[acyl-carrier-protein] dehydratase: fabZ (HPB14_06670).
(5) Enoylglutaryl-[acp] methyl ester => Glutaryl-[acp] methyl ester. Enoylglutaryl-[acp] methyl ester + NADPH + H+ <=> Glutaryl-[acp] methyl ester + NADP+ (R10118, EC 1.3.1.10). Catalysed by enoyl-[acyl-carrier protein] reductase I: HPB14_00945.
(6) Glutaryl-[acp] methyl ester => 3-Ketopimeloyl-[acp] methyl ester. Glutaryl-[acp] methyl ester + Malonyl-[acyl-carrier protein] <=> 3-Ketopimeloyl-[acp] methyl ester + CO2 + Acyl-carrier protein (R10119, EC 2.3.1.179). Catalysed by 3-oxoacyl-[acyl-carrier-protein] synthase II: HPB14_03900.
(7) 3-Ketopimeloyl-[acp] methyl ester => 3-Hydroxypimeloyl-[acp] methyl ester. 3-Ketopimeloyl-[acp] methyl ester + NADPH + H+ <=> 3-Hydroxypimeloyl-[acp] methyl ester + NADP+ (R10120, EC 1.1.1.100). Catalysed by 3-oxoacyl-[acyl-carrier protein] reductase: fabG.
(8) 3-Hydroxypimeloyl-[acp] methyl ester => Enoylpimeloyl-[acp] methyl ester. 3-Hydroxypimeloyl-[acp] methyl ester <=> Enoylpimeloyl-[acp] methyl ester + H2O (R10121, EC 4.2.1.59). Catalysed by 3-hydroxyacyl-[acyl-carrier-protein] dehydratase: fabZ.
(9) Enoylpimeloyl-[acp] methyl ester => Pimeloyl-[acyl-carrier protein] methyl ester. Enoylpimeloyl-[acp] methyl ester + NADPH + H+ <=> Pimeloyl-[acyl-carrier protein] methyl ester + NADP+ (R10122, EC 1.3.1.10). Catalysed by enoyl-[acyl-carrier protein] reductase I: HPB14_00945.
(10) Pimeloyl-[acyl-carrier protein] methyl ester => Pimeloyl-[acyl-carrier protein]. Reaction R09725. No gene is listed for this step.

Further reactions
8-Amino-7-(carboxyamino)nonanoate => Dethiobiotin. 8-Amino-7-(carboxyamino)nonanoate + ATP <=> Dethiobiotin + ADP + Orthophosphate (R12934, EC 6.3.3.3). Catalysed by dethiobiotin synthetase: HPB14_00140.
Biotin => Biotinyl-5'-AMP. ATP + Biotin <=> Diphosphate + Biotinyl-5'-AMP (R01074, EC 6.3.4.15). Catalysed by BirA family transcriptional regulator, biotin operon repressor / biotin---[acetyl-CoA-carboxylase] ligase: HPB14_05375.
Biotinyl-5'-AMP => Holo-[carboxylase]. Biotinyl-5'-AMP + Apo-[carboxylase] <=> AMP + Holo-[carboxylase] (R05145, EC 6.3.4.15). Catalysed by BirA family transcriptional regulator, biotin operon repressor / biotin---[acetyl-CoA-carboxylase] ligase: HPB14_05375.

Modules complete in this genome
Biotin biosynthesis, pimeloyl-ACP/CoA => biotin (M00123)
